AGORA2 Helicobacter pylori NQ392: Reactions with no subsystem
Organism: Helicobacter pylori NQ392
1 reaction.

1. bio1
   0.0030965 10-Formyltetrahydrofolate + 0.0030965 2-Demethylmenaquinone 8 + 0.0030965 5-Methyltetrahydrofolate + 0.0030965 acyl carrier protein + 0.025011 Peptidoglycan polymer (n subunits) + 0.0030965 Adenosylcobalamin + 0.42793 L-alanine + 0.0030965 S-Adenosyl-L-methionine + 0.2467 L-arginine + 0.20083 L-asparagine + 0.20083 L-aspartate + 40.1102 ATP + 0.0030965 calcium(2+) + 0.0030965 Chloride + 0.010648 cardiolipin (tetraoctadecanoyl, n-C18:0) + 0.010648 cardiolipin (14-methyl-hexadecanoyl, anteiso-C17) + 0.010648 cardiolipin (15-methyl-hexadecanoyl, iso-C17) + 0.0030965 CoA + 0.0030965 Co2+ + 0.025011 core oligosaccharide lipid A + 0.084104 CTP + 0.0030965 Cu2+ + 0.076147 L-cysteine + 0.019579 dATP + 0.012465 dCTP + 0.012465 dGTP + DNA replication + 0.02504 dTDP-L-rhamnose + 0.019579 dTTP + 0.0030965 FAD + 0.0030965 Fe2+ + 0.0030965 Fe3+ + 0.21909 L-glutamine + 0.21909 L-glutamate + 0.50987 Glycine + 0.0030965 Reduced glutathione + 0.13541 GTP + 35.5403 H2O + 0.079264 L-histidine + 0.2418 L-isoleucine + 0.0030965 potassium + 0.02504 KDO(2)-lipid IV(A) with laurate + 0.37539 L-leucine + 0.28544 L-lysine + 0.1278 L-methionine + 0.0030965 magnesium + 0.0030965 Mn2+ + 0.0030965 Menaquinone 8 + 0.0030965 NAD+ + 0.0030965 NADP+ + 0.010648 phosphatidylethanolamine (dioctadecanoyl, n-C18:0) + 0.010648 Phosphatidylethanolamine (14-methyl-hexadecanoyl, anteiso-C17) + 0.010648 Phosphatidylethanolamine (15-methyl-hexadecanoyl, iso-C17) + 0.010648 Phosphatidylglycerol (dioctadecanoyl, n-C18:0) + 0.010648 Phosphatidylglycerol (14-methyl-hexadecanoyl, anteiso-C17) + 0.010648 Phosphatidylglycerol (15-methyl-hexadecanoyl, iso-C17) + 0.15452 L-phenylalanine + 0.0030965 Protoheme + 0.18435 L-proline + Protein biosynthesis + 0.0030965 Putrescine + 0.0030965 Pyridoxal 5-phosphate + 0.0030965 Ubiquinone-8 + 0.0030965 Riboflavin + RNA transcription + 0.17946 L-serine + 0.0030965 Siroheme + 0.0030965 sulfate + 0.0030965 Spermidine + 0.0030965 5,6,7,8-Tetrahydrofolate + 0.0030965 Thiamine diphosphate + 0.21107 L-threonine + 0.047202 L-tryptophan + 0.12068 L-tyrosine + 0.025011 Undecaprenyl diphosphate + 0.090832 UTP + 0.35223 L-valine + 0.0030965 Zinc => 0.025011 Peptidoglycan polymer (n-1 subunits) + 40 ADP + 0.0030965 apoprotein + Produced biomass + 0.0030965 Cobinamide + 0.0030965 5,6-Dimethylbenzimidazole + 40 H+ + 39.9969 phosphate + 0.48461 Diphosphate  (cytoplasm)